# Cardiolipin Biosynthesis CL(15:0/18:2(9Z,11Z)/i-19:0/22:0) (SMP0662504)

Organism: Rattus norvegicus
Category: Metabolite Pathway / Metabolic
Propagated by homology from SMP0221988

## Description
Cardiolipin (CL) is an important component of the inner mitochondrial membrane where it constitutes about 20% of the total lipid composition. It is essential for the optimal function of numerous enzymes that are involved in mitochondrial energy metabolism (Wikipedia). Cardiolipin biosynthesis occurs mainly in the mitochondria, but there also exists an alternative synthesis route for CDP-diacylglycerol that takes place in the endoplasmic reticulum. This second route may supplement this pathway. All membrane-localized enzymes are coloured dark green in the image. First, dihydroxyacetone phosphate (or glycerone phosphate) from glycolysis is used by the cytosolic enzyme glycerol-3-phosphate dehydrogenase [NAD(+)] to synthesize sn-glycerol 3-phosphate. Second, the mitochondrial outer membrane enzyme glycerol-3-phosphate acyltransferase esterifies an acyl-group to the sn-1 position of sn-glycerol 3-phosphate to form 1-acyl-sn-glycerol 3-phosphate (lysophosphatidic acid or LPA). Third, the enzyme 1-acyl-sn-glycerol-3-phosphate acyltransferase converts LPA into phosphatidic acid (PA or 1,2-diacyl-sn-glycerol 3-phosphate) by esterifying an acyl-group to the sn-2 position of the glycerol backbone. PA is then transferred to the inner mitochondrial membrane to continue cardiolipin synthesis. Fourth, magnesium-dependent phosphatidate cytidylyltransferase catalyzes the conversion of PA into CDP-diacylglycerol. Fifth, CDP-diacylglycerol--glycerol-3-phosphate 3-phosphatidyltransferase synthesizes phosphatidylglycerophosphate (PGP). Sixth, phosphatidylglycerophosphatase and protein-tyrosine phosphatase dephosphorylates PGP to form phosphatidylglycerol (PG). Last, cardiolipin synthase catalyzes the synthesis of cardiolipin by transferring a phosphatidyl group from a second CDP-diacylglycerol to PG. It requires a divalent metal cation cofactor.

## References
PMID 15057822, PMID 22673903, PMID 15489334, PMID 15632090